A KEGG organism pathway
Organism: Lacinutrix venerupis (Prokaryotes > Bacteria > Bacteroidota > Lacinutrix)
Genes are placed on KEGG's reference pathway by orthology. The organism may not use every step.

[Reaction sequence 1]
1. ADP => dADP. dADP + Thioredoxin disulfide + H2O <=> Thioredoxin + ADP (R02017, EC 1.17.4.1). Catalysed by ribonucleoside-diphosphate reductase alpha chain: BWR22_02485; ribonucleoside-diphosphate reductase beta chain: BWR22_02480.
2. dADP <=> dATP. ATP + dADP <=> ADP + dATP (R01137, EC 2.7.4.6). Catalysed by nucleoside-diphosphate kinase: BWR22_10910.
3. New starting compound: GDP => dGDP. dGDP + Thioredoxin disulfide + H2O <=> GDP + Thioredoxin (R02019, EC 1.17.4.1). Catalysed by ribonucleoside-diphosphate reductase alpha chain: BWR22_02485; ribonucleoside-diphosphate reductase beta chain: BWR22_02480.
4. dGDP <=> dGTP. ATP + dGDP <=> ADP + dGTP (R01857, EC 2.7.4.6). Catalysed by nucleoside-diphosphate kinase: BWR22_10910.
5. New starting compound: CDP => dCDP. dCDP + Thioredoxin disulfide + H2O <=> Thioredoxin + CDP (R02024, EC 1.17.4.1). Catalysed by ribonucleoside-diphosphate reductase alpha chain: BWR22_02485; ribonucleoside-diphosphate reductase beta chain: BWR22_02480.
6. dCDP <=> dCTP. ATP + dCDP <=> ADP + dCTP (R02326, EC 2.7.4.6). Catalysed by nucleoside-diphosphate kinase: BWR22_10910.
7. New starting compound: UDP <=> dUDP. dUDP + Thioredoxin disulfide + H2O <=> Thioredoxin + UDP (R02018, EC 1.17.4.1). Catalysed by ribonucleoside-diphosphate reductase alpha chain: BWR22_02485; ribonucleoside-diphosphate reductase beta chain: BWR22_02480.
8. dUDP <=> dUTP. ATP + dUDP <=> ADP + dUTP (R02331, EC 2.7.4.6). Catalysed by nucleoside-diphosphate kinase: BWR22_10910.

[Reaction sequence 2]
1. IMP => Xanthosine 5'-phosphate. IMP + NAD+ + H2O <=> Xanthosine 5'-phosphate + NADH + H+ (R01130, EC 1.1.1.205). Catalysed by IMP dehydrogenase: BWR22_10255.
2. Xanthosine 5'-phosphate => GMP. ATP + Xanthosine 5'-phosphate + Ammonia <=> AMP + Diphosphate + GMP (R01230, EC 6.3.5.2). Catalysed by GMP synthase (glutamine-hydrolysing): BWR22_06100. Alternatively: ATP + Xanthosine 5'-phosphate + L-Glutamine + H2O <=> AMP + Diphosphate + GMP + L-Glutamate (R01231, EC 6.3.5.2). Catalysed by GMP synthase (glutamine-hydrolysing): BWR22_06100.
3. GMP <=> GDP. ATP + GMP <=> ADP + GDP (R00332, EC 2.7.4.8). Catalysed by guanylate kinase: BWR22_02035.
4. GDP <=> GTP. ATP + GDP <=> ADP + GTP (R00330, EC 2.7.4.6). Catalysed by nucleoside-diphosphate kinase: BWR22_10910.

[Reaction sequence 3]
1. UMP <=> UDP. ATP + UMP <=> ADP + UDP (R00158, EC 2.7.4.22). Catalysed by uridylate kinase: BWR22_14165.
2. UDP <=> UTP. ATP + UDP <=> ADP + UTP (R00156, EC 2.7.4.6). Catalysed by nucleoside-diphosphate kinase: BWR22_10910.
3. UTP => CTP. ATP + UTP + Ammonia <=> ADP + Orthophosphate + CTP (R00571, EC 6.3.4.2). Catalysed by CTP synthase: BWR22_05875. Alternatively: ATP + UTP + L-Glutamine + H2O <=> ADP + Orthophosphate + CTP + L-Glutamate (R00573, EC 6.3.4.2). Catalysed by CTP synthase: BWR22_05875.
4. CTP <=> CDP. ATP + CDP <=> ADP + CTP (R00570, EC 2.7.4.6). Catalysed by nucleoside-diphosphate kinase: BWR22_10910.

[Reaction sequence 4]
1. IMP => N6-(1,2-Dicarboxyethyl)-AMP. GTP + IMP + L-Aspartate <=> GDP + Orthophosphate + N6-(1,2-Dicarboxyethyl)-AMP (R01135, EC 6.3.4.4). Catalysed by adenylosuccinate synthase: BWR22_11315.
2. N6-(1,2-Dicarboxyethyl)-AMP => AMP. N6-(1,2-Dicarboxyethyl)-AMP <=> Fumarate + AMP (R01083, EC 4.3.2.2). Catalysed by adenylosuccinate lyase: BWR22_05840.
3. AMP <=> ADP. ATP + AMP <=> 2 ADP (R00127, EC 2.7.4.3). Catalysed by adenylate kinase: BWR22_03410.
4. ADP <=> ATP. ATP + NDP <=> ADP + Nucleoside triphosphate (R00331, EC 2.7.4.6). Catalysed by nucleoside-diphosphate kinase: BWR22_10910.

[Reaction sequence 5 (genes listed for only part of it)]
1. UDP <=> dUDP. Reaction R02018 (BWR22_02485, BWR22_02480), as in step 7 of reaction sequence 1.
2. dUDP <=> dUTP. Reaction R02331 (BWR22_10910), as in step 8 of reaction sequence 1.
3. dUTP => dUMP. dUTP + H2O <=> dUMP + Diphosphate (R02100, EC 3.6.1.23). Catalysed by dUTP diphosphatase: BWR22_00605.
4. dUMP => dTMP. dUMP + 5,10-Methylenetetrahydrofolate <=> Dihydrofolate + dTMP (R02101, EC 2.1.1.45). Catalysed by thymidylate synthase: BWR22_13020.
5. dTMP => dTDP. Reaction R02094. No gene is listed for this step.
6. dTDP <=> dTTP. ATP + dTDP <=> ADP + dTTP (R02093, EC 2.7.4.6). Catalysed by nucleoside-diphosphate kinase: BWR22_10910.

[Reaction sequence 6 (genes listed for only part of it)]
1. GMP => Guanosine. GMP + H2O <=> Guanosine + Orthophosphate (R01227, EC 3.1.3.5). Catalysed by 5'-nucleotidase: BWR22_10110; 5'/3'-nucleotidase: BWR22_13445.
2. Guanosine <=> Guanine. Guanosine + Orthophosphate <=> Guanine + alpha-D-Ribose 1-phosphate (R02147, EC 2.4.2.1). Catalysed by purine-nucleoside phosphorylase: BWR22_13735.
3. Guanine => Xanthine. Reaction R01676. No gene is listed for this step.
4. Xanthine => Urate. Reaction R02103 or R02107. No gene is listed for this step.

[Further reactions]
  IMP => Inosine. IMP + H2O <=> Inosine + Orthophosphate (R01126, EC 3.1.3.5). Catalysed by 5'-nucleotidase: BWR22_10110; 5'/3'-nucleotidase: BWR22_13445.
  AMP => Adenosine. AMP + H2O <=> Adenosine + Orthophosphate (R00183, EC 3.1.3.5). Catalysed by 5'-nucleotidase: BWR22_10110; 5'/3'-nucleotidase: BWR22_13445.
  Inosine <=> Hypoxanthine. Inosine + Orthophosphate <=> Hypoxanthine + alpha-D-Ribose 1-phosphate (R01863, EC 2.4.2.1). Catalysed by purine-nucleoside phosphorylase: BWR22_13735.
  Adenine => Hypoxanthine. Adenine + H2O <=> Hypoxanthine + Ammonia (R01244, EC 3.5.4.2). Catalysed by adenine deaminase: BWR22_08985.
  dGTP => Deoxyguanosine. dGTP + H2O <=> Deoxyguanosine + Triphosphate (R01856, EC 3.1.5.1). Catalysed by dGTPase: BWR22_02515.
  dGMP => Deoxyguanosine. dGMP + H2O <=> Deoxyguanosine + Orthophosphate (R01968, EC 3.1.3.5). Catalysed by 5'-nucleotidase: BWR22_10110; 5'/3'-nucleotidase: BWR22_13445.
  Deoxyguanosine <=> Guanine. Deoxyguanosine + Orthophosphate <=> Guanine + 2-Deoxy-D-ribose 1-phosphate (R01969, EC 2.4.2.1). Catalysed by purine-nucleoside phosphorylase: BWR22_13735.
  dGMP <=> dGDP. ATP + dGMP <=> ADP + dGDP (R02090, EC 2.7.4.8). Catalysed by guanylate kinase: BWR22_02035.
  Uracil => UMP. UMP + Diphosphate <=> Uracil + 5-Phospho-alpha-D-ribose 1-diphosphate (R00966, EC 2.4.2.9). Catalysed by uracil phosphoribosyltransferase: BWR22_00695; pyrimidine operon attenuation protein / uracil phosphoribosyltransferase: BWR22_07285, BWR22_09805.
  UMP => Uridine. UMP + H2O <=> Uridine + Orthophosphate (R00963, EC 3.1.3.5). Catalysed by 5'-nucleotidase: BWR22_10110; 5'/3'-nucleotidase: BWR22_13445.
  Uridine => UMP. ATP + Uridine <=> ADP + UMP (R00964, EC 2.7.1.48). Catalysed by uridine kinase: BWR22_10765.
  Uridine => UMP. GTP + Uridine <=> GDP + UMP (R00968, EC 2.7.1.48). Catalysed by uridine kinase: BWR22_10765.
  Uridine <=> Uracil. Uridine + Orthophosphate <=> Uracil + alpha-D-Ribose 1-phosphate (R01876, EC 2.4.2.3). Catalysed by uridine phosphorylase: BWR22_08390.
  CMP => Cytidine. CMP + H2O <=> Cytidine + Orthophosphate (R00511, EC 3.1.3.5). Catalysed by 5'-nucleotidase: BWR22_10110; 5'/3'-nucleotidase: BWR22_13445.
  Cytidine => CMP. ATP + Cytidine <=> ADP + CMP (R00513, EC 2.7.1.48). Catalysed by uridine kinase: BWR22_10765.
  CMP <=> CDP. ATP + CMP <=> ADP + CDP (R00512, EC 2.7.4.25). Catalysed by CMP/dCMP kinase: BWR22_07270.
  Cytidine => CMP. GTP + Cytidine <=> GDP + CMP (R00517, EC 2.7.1.48). Catalysed by uridine kinase: BWR22_10765.
  Cytidine => Uridine. Cytidine + H2O <=> Uridine + Ammonia (R01878, EC 3.5.4.5). Catalysed by cytidine deaminase: BWR22_12010.
  dCMP => dUMP. dCMP + H2O <=> dUMP + Ammonia (R01663, EC 3.5.4.12). Catalysed by dCMP deaminase: BWR22_02440.
  dUMP => Deoxyuridine. dUMP + H2O <=> Deoxyuridine + Orthophosphate (R02102, EC 3.1.3.5). Catalysed by 5'-nucleotidase: BWR22_10110; 5'/3'-nucleotidase: BWR22_13445.
  Deoxyuridine => dUMP. ATP + Deoxyuridine <=> ADP + dUMP (R02099, EC 2.7.1.21). Catalysed by thymidine kinase: BWR22_01210.
  dCMP => Deoxycytidine. dCMP + H2O <=> Deoxycytidine + Orthophosphate (R01664, EC 3.1.3.5). Catalysed by 5'-nucleotidase: BWR22_10110; 5'/3'-nucleotidase: BWR22_13445.
  Deoxycytidine => dCMP. ATP + Deoxycytidine <=> ADP + dCMP (R01666, EC 2.7.1.74). Catalysed by deoxyadenosine/deoxycytidine kinase: BWR22_12655.
  dCMP <=> dCDP. ATP + dCMP <=> ADP + dCDP (R01665, EC 2.7.4.25). Catalysed by CMP/dCMP kinase: BWR22_07270.
  Deoxycytidine => Deoxyuridine. Deoxycytidine + H2O <=> Deoxyuridine + Ammonia (R02485, EC 3.5.4.5). Catalysed by cytidine deaminase: BWR22_12010.
  dTMP => Thymidine. dTMP + H2O <=> Thymidine + Orthophosphate (R01569, EC 3.1.3.5). Catalysed by 5'-nucleotidase: BWR22_10110; 5'/3'-nucleotidase: BWR22_13445.
  Thymidine => dTMP. ATP + Thymidine <=> ADP + dTMP (R01567, EC 2.7.1.21). Catalysed by thymidine kinase: BWR22_01210.
  dTTP => dTMP. dTTP + H2O <=> dTMP + Diphosphate (R11323, EC 3.6.1.-). Catalysed by nucleoside triphosphate pyrophosphatase: BWR22_09425.
  Adenosine <=> Adenine. Adenosine + Orthophosphate <=> Adenine + alpha-D-Ribose 1-phosphate (R01561, EC 2.4.2.1). Catalysed by purine-nucleoside phosphorylase: BWR22_13735.
  Xanthosine 5'-phosphate => Xanthosine. Xanthosine 5'-phosphate + H2O <=> Xanthosine + Orthophosphate (R02719, EC 3.1.3.5). Catalysed by 5'-nucleotidase: BWR22_10110; 5'/3'-nucleotidase: BWR22_13445.
  Xanthosine <=> Xanthine. Xanthosine + Orthophosphate <=> Xanthine + alpha-D-Ribose 1-phosphate (R02297, EC 2.4.2.1). Catalysed by purine-nucleoside phosphorylase: BWR22_13735.
  UTP => UMP. UTP + H2O <=> UMP + Diphosphate (R00662, EC 3.6.1.-). Catalysed by nucleoside triphosphate pyrophosphatase: BWR22_09425.
  CTP => CMP. CTP + H2O <=> CMP + Diphosphate (R00515, EC 3.6.1.-). Catalysed by nucleoside triphosphate pyrophosphatase: BWR22_09425.
  XTP => Xanthosine 5'-phosphate. XTP + H2O <=> Xanthosine 5'-phosphate + Diphosphate (R02720, EC 3.6.1.66). Catalysed by XTP/dITP diphosphohydrolase: BWR22_06255.
  dIDP <=> dITP. ATP + dIDP <=> ADP + dITP (R03530, EC 2.7.4.6). Catalysed by nucleoside-diphosphate kinase: BWR22_10910.
  dITP => 2'-Deoxyinosine 5'-phosphate. dITP + H2O <=> 2'-Deoxyinosine 5'-phosphate + Diphosphate (R03531, EC 3.6.1.66). Catalysed by XTP/dITP diphosphohydrolase: BWR22_06255.
  2'-Deoxyinosine 5'-phosphate => Deoxyinosine. 2'-Deoxyinosine 5'-phosphate + H2O <=> Deoxyinosine + Orthophosphate (R12958, EC 3.1.3.5). Catalysed by 5'-nucleotidase: BWR22_10110; 5'/3'-nucleotidase: BWR22_13445.
  Deoxyinosine <=> Hypoxanthine. Deoxyinosine + Orthophosphate <=> Hypoxanthine + 2-Deoxy-D-ribose 1-phosphate (R02748, EC 2.4.2.1). Catalysed by purine-nucleoside phosphorylase: BWR22_13735.
  IDP <=> ITP. ATP + IDP <=> ADP + ITP (R00722, EC 2.7.4.6). Catalysed by nucleoside-diphosphate kinase: BWR22_10910.
  dAMP <=> dADP. ATP + dAMP <=> ADP + dADP (R01547, EC 2.7.4.3). Catalysed by adenylate kinase: BWR22_03410.
  dAMP => Deoxyadenosine. dAMP + H2O <=> Deoxyadenosine + Orthophosphate (R02088, EC 3.1.3.5). Catalysed by 5'-nucleotidase: BWR22_10110; 5'/3'-nucleotidase: BWR22_13445.
  Deoxyadenosine => dAMP. ATP + Deoxyadenosine <=> ADP + dAMP (R02089, EC 2.7.1.76). Catalysed by deoxyadenosine/deoxycytidine kinase: BWR22_12655.
  Deoxyadenosine <=> Adenine. Deoxyadenosine + Orthophosphate <=> Adenine + 2-Deoxy-D-ribose 1-phosphate (R02557, EC 2.4.2.1). Catalysed by purine-nucleoside phosphorylase: BWR22_13735.

The pathway described above: Nucleotide metabolism - Lacinutrix venerupis
KEGG pathway lvn01232
Class: Pathway map

[Modules complete in this genome]
  Adenine ribonucleotide biosynthesis, IMP => ADP,ATP (M00049)
  Guanine ribonucleotide biosynthesis, IMP => GDP,GTP (M00050)
  Pyrimidine ribonucleotide biosynthesis, UMP => UDP/UTP,CDP/CTP (M00052)
  Deoxyribonucleotide biosynthesis, ADP/GDP/CDP/UDP => dATP/dGTP/dCTP/dUTP (M00053)
